Nitrogen metabolism in an organism or community that the file does not name
Subsystem of GEM_ADVE_OB3b_pMMO_RA (junwony/OB3b_GEM), a genome-scale metabolic model of an organism or community that the file does not name. It holds 5 reactions and 14 genes.
The model file names no subsystems; reactions are grouped by the subsystem or pathway that their identifiers have in BiGG, VMH, KEGG or MetaCyc, so a group may be only a fragment of its pathway.

reaction | equation | compartment | EC | gene rule | PMID
carbonate hydro-lyase (carbon-dioxide-forming) | H+ + H2CO3 ⇌ H2O + CO2 | cytosol | 4.2.1.1 | ADVE02_v2_12433 and ADVE02_v2_12849 and ADVE02_v2_10871 and ADVE02_v2_12848 and ADVE02_v2_10770 | -
reduced ferredoxin:dinitrogen oxidoreductase (ATP-hydrolysing) | 16 H2O + 16 ATP + N2 + 8 Reducedferredoxin ⇌ 16 ADP + 16 Phosphate + 2 NH3 + 6 H+ + 8 Oxidizedferredoxin + H2 | cytosol | 1.18.6.1 | (ADVE02_v2_13959 and ADVE02_v2_13304 and ADVE02_v2_20198 and ADVE02_v2_30001) or ADVE02_v2_13305 or ADVE02_v2_13303 | -
NADPH-dependent nitrate reductase | Nitrate + 2 H+ + NADPH → Nitrite + NADP + H2O | cytosol | 1.7.1.2, 1.7.1.3 | ADVE02_v2_11064 | -
ammonium-hydroxide:NADP+ oxidoreductase | 3 NADH + 5 H+ + Nitrite → 2 H2O + 3 NAD + NH3 | cytosol | 1.7.1.4, 1.7.1.15, 1.6.6.- | ADVE02_v2_11063 and ADVE02_v2_11064 and ADVE02_v2_11062 | -
Nitrite reductase (NAD(P)H) | 3 NADPH + 5 H+ + Nitrite → 2 H2O + 3 NADP + NH3 | cytosol | 1.7.1.4 | ADVE02_v2_11062 or ADVE02_v2_11063 | -